Exchange and demand reactions in an organism or community that the file does not name
Subsystem of EintestinalisATCC50506 (maureencarey/paradigm), a genome-scale metabolic model of an organism or community that the file does not name. It holds 153 reactions.

Boundary reactions, extracellular, both ways: L-Aspartate; Coprogen; L-Cysteine; Dodecanoate (n-C12:0); Iron (Fe3+); Fe(III)dicitrate; Ferrichrome; Gamma-butyrobetaine; Isethionic acid; Potassium; Sodium; Protoheme C34H30FeN4O4; Putrescine; Taurine C2H7NO3S; Tetradecanoate (n-C14:0); Zinc; H+; Aerobactin; Citrate; Cold adapted KDO(2)-lipid (A); L-Carnitine; Fe(III)hydroxamate; Reduced glutathione; Magnesium; Manganese; Molybdate; Octadecenoate (n-C18:1); Ornithine; Sulfate; Sulfoacetate; Trehalose; KDO(2)-lipid IV(A); H2O; Ergosterol; Hexadecanoate (n-C16:0); Hexadecenoate (n-C16:1); Octadecanoate (n-C18:0); L-Glutamate; L-Proline; D-Ribose; Sulfite; Zymosterol; D-Glucose; Spermidine; Choline sulfate; D-Xylose; Thiosulfate; Calcium; L-Arginine; D-Methionine; Fe2+; Cys Gly; L-Glutamine; Glycine betaine; Nickel; Phosphatidylethanolamine (18:0/18:2(9Z,12Z)); Phosphatidylethanolamine (18:1(11Z)/18:2(9Z,12Z)); Phosphatidylethanolamine (18:1(11Z)/18:3(5Z,9Z,12Z)); Phosphatidylethanolamine (18:1(9Z)/18:1(9Z)); Phosphatidylethanolamine (18:1(9Z)/18:4(5Z,9Z,12Z,15Z)); Phosphatidylglycerophosphate (1-(11Z)-octadecenoyl,2-hexadecanoyl, 18:1(11Z)/16:0); Crotonobetaine; ARSENOBETAINE C5H11AsO2; L-Methionine; Methanesulfonate; Proline betaine; Decanoate (n-C10:0); Butanesulfonate; Choline; Ethanesulfonate; Generic ferrioxamine-Fe-III; Hexanoate (n-C6:0); Core oligosaccharide lipid A; KDO(2)-lipid (A); Octanoate (n-C8:0); Tungstate; Fecosterol; Peptide; Cellobiose; Chromate; Laminaribiose; 1-Phosphatidyl-D-myo-inositol (1-(9Z)-octadecenoyl,2-hexadecanoyl, 18:1(9Z)/16:0); Phosphatidylethanolamine (18:0/18:1(9Z)); Phosphatidylethanolamine (18:1(9Z)/18:2(9Z,12Z)); Phosphatidylglycerol (1-(11Z)-octadecenoyl,2-hexadecanoyl, 18:1(11Z)/16:0); Phosphatidylglycerol (1-(9Z)-octadecenoyl,2-hexadecanoyl, 18:1(9Z)/16:0); Phosphatidylglycerophosphate (1-(9Z)-octadecenoyl,2-hexadecanoyl, 18:1(9Z)/16:0); Cob II alamin C62H88CoN13O14P; Ectoine; Ferrichrome C24H38FeN9O11; Tetradecenoate (n-C14:1); D-Allose; Episterol; Co2+; Phosphatidylethanolamine (18:0/18:3(5Z,9Z,12Z)); Phosphatidylethanolamine (18:0/18:4(5Z,9Z,12Z,15Z)); Phosphatidylethanolamine (18:1(11Z)/18:1(9Z)); Phosphatidylethanolamine (18:1(11Z)/18:4(5Z,9Z,12Z,15Z)); Phosphatidylethanolamine (18:2(9Z,12Z)/18:3(5Z,9Z,12Z)); Lanosterol; 1-Phosphatidyl-D-myo-inositol (1-(11Z)-octadecenoyl,2-hexadecanoyl, 18:1(11Z)/16:0); Phosphatidylethanolamine (18:1(9Z)/18:3(5Z,9Z,12Z)); protein; ADPribose; Lysyl-Lysyl-Lysine; Beta-1,3/1,4-glucan (Barley, n=1500, Glc beta1->3,4 Glc); Cystyl-Leucyl-Threonine; Valyl-Leucyl-Phenylalanine; Arginyl-Seryl-Serine; Threonyl-Threonyl-Arginine; Leucyl-Leucyl-Tryptophan; Trimetaphosphate P3O9; Lysyl-Tyrosyl-Isoleucine; Isoleucyl-Arginyl-Isoleucine; Seryl-Lysyl-Histidine; Valyl-Seryl-Arginine.
Boundary reactions, periplasm, both ways: 1,2-ditetradec-7-enoyl-sn-glycerol 3-phosphate; 1,2-ditetradecanoyl-sn-glycerol 3-phosphate; 1,2-dihexadecanoyl-sn-glycerol 3-phosphate; Phosphatidylethanolamine (ditetradecanoyl, n-C14:0); Phosphatidylethanolamine (dihexadecanoyl, n-C16:0); Phosphatidylglycerol (dihexadecanoyl, n-C16:0); Phosphatidylethanolamine (dihexadec-9enoyl, n-C16:1); Phosphatidylglycerophosphate (didodecanoyl, n-C12:0); Phosphatidylglycerol (didodecanoyl, n-C12:0); Phosphatidylglycerophosphate (ditetradec-7-enoyl, n-C14:1); Phosphatidylglycerol (ditetradecanoyl, n-C14:0); Phosphatidylglycerol (dioctadec-11-enoyl, n-C18:1); Phosphatidylglycerophosphate (dihexadec-9-enoyl, n-C16:1); Phosphatidylglycerophosphate (dioctadecanoyl, n-C18:0); 1,2-didodecanoyl-sn-glycerol 3-phosphate; 1,2-dioctadecanoyl-sn-glycerol 3-phosphate; 1,2-dioctadec-11-enoyl-sn-glycerol 3-phosphate; Phosphatidylserine (dioctadec-11-enoyl, n-C18:1); Phosphatidylethanolamine (didodecanoyl, n-C12:0); Phosphatidylethanolamine (dioctadecanoyl, n-C18:0); Phosphatidylethanolamine (dioctadec-11-enoyl, n-C18:1); Phosphatidylglycerol (ditetradec-7-enoyl, n-C14:1); Phosphatidylglycerol (dioctadecanoyl, n-C18:0); Phosphatidylglycerophosphate (ditetradecanoyl, n-C14:0); Phosphatidylglycerol (dihexadec-9-enoyl, n-C16:1); Phosphatidylglycerophosphate (dihexadecanoyl, n-C16:0); Phosphatidylglycerophosphate (dioctadec-11-enoyl, n-C18:1); Phosphatidylserine (didodecanoyl, n-C12:0); Phosphatidylserine (dihexadecanoyl, n-C16:0); Phosphatidylserine (ditetradec-7-enoyl, n-C14:1); Phosphatidylserine (dihexadec-9-enoyl, n-C16:1); Heptosyl-glucosyl-heptosyl-heptosyl-kdo2-lipidA; Heptosyl-glucosyl-heptosyl-heptosyl-kdo2-lipidA (glucosediamine); Phosphatidylserine (ditetradecanoyl, n-C14:0); 1,2-dihexadec-9-enoyl-sn-glycerol 3-phosphate; Phosphatidylserine (dioctadecanoyl, n-C18:0); Phosphatidylethanolamine (ditetradec-7-enoyl, n-C14:1).